Sulfur metabolism in [Clostridium] citroniae (metagenomic species pangenome msp_0713)
Subsystem of Gut microbiome atlas model msp_0713, a genome-scale metabolic model of [Clostridium] citroniae (metagenomic species pangenome msp_0713). It holds 7 reactions.
The model file names no subsystems; reactions are grouped by the subsystem or pathway that their identifiers have in BiGG, VMH, KEGG or MetaCyc, so a group may be only a fragment of its pathway.

- H2O + 3-phosphoadenylylsulfate → Phosphate + H+ + APS in the cytosol. 3'-Phospho-5'-adenylyl sulfate 3'(2')-phosphohydrolase (EC 3.1.3.7), no gene assigned.
- APS + FADH2 → FAD + AMP + Sulfite in the cytosol. AMP,sulfite:(FAD) oxidoreductase (EC 1.8.99.2), no gene assigned.
- H2O + O2 + Sulfite → H2O2 + Sulfate + H+ in the cytosol. Sulfite:oxygen oxidoreductase (EC 1.8.3.1), no gene assigned.
- 3 NADPH + 4 H+ + Sulfite → 3 H2O + 3 NADP + H2S in the cytosol. hydrogen-sulfide:NADP+ oxidoreductase (EC 1.8.1.2, 1.8.2.2), no gene assigned.
- Sulfite + Thiocyanate → HCN + H2S2O3 in the cytosol. thiosulfate:cyanide sulfurtranserase (EC 2.8.1.1), no gene assigned.
- 6 H+ + Sulfite + 6 Reducedferredoxin → 3 H2O + H2S + 6 Oxidizedferredoxin in the cytosol. Hydrogen-sulfide:ferredoxin oxidoreductase (EC 1.8.7.1), no gene assigned.
- H2O + O2 + S → H+ + Sulfite in the cytosol. Sulfur:oxygen oxidoreductase (EC 1.13.11.18), no gene assigned.